Path2Models BMID000000142458: Phosphonate and phosphinate metabolism
Organism: Propionibacterium acnes ATCC 11828
1 reaction and 1 gene.
The model assigns no subsystems; reactions are grouped by the KEGG pathway of their KEGG reaction, so a group may be only a fragment of its pathway. Arrows are two-way because the pipeline did not curate directions.

- H(+) + CoA + N-acetyl demethylphosphinothricin <=> acetyl-CoA(4-) + demethyl-phosphinothricin in the intracellular. acetyl-CoA:demethylphosphinothricin N-acetyltransferase (EC 2.3.1.-), encoded by TIIST44_11375.